Path2Models BMID000000142824: Tryptophan metabolism
Organism: Neisseria meningitidis serogroup B (strain M01-240149)
2 reactions and 2 genes.
The model assigns no subsystems; reactions are grouped by the KEGG pathway of their KEGG reaction, so a group may be only a fragment of its pathway. Arrows are two-way because the pipeline did not curate directions.

reaction | equation | compartment | EC | gene rule | PMID
R02670 | 2 H(+) + 2 hydrogen peroxide + 2 superoxide + Cinnavalininate <-> 2 3-hydroxyanthranilate + 4 dioxygen | intracellular | 1.11.1.21, 1.11.1.6 | NMBM01240149_1867 | -
2-oxoadipate dehydrogenase complex | CoA + 2-oxoadipate(2-) + NAD(+) <-> NADH(2-) + CO(2) + glutaryl-CoA(5-) | intracellular | 1.2.1.52, 1.2.4.2, 1.8.1.4, 2.3.1.61 | NMBM01240149_1134 | -